One subsystem of 376_genome (pavan-kumar-s/community_modelling), a genome-scale metabolic model of an organism or community that the file does not name: 3 reactions and 3 genes.

1. N6-(L-1,3-Dicarboxypropyl)-L-lysine:NADP+ oxidoreductase (L-lysine-forming), EC 1.5.1.8
   H2O + NADP + Saccharopine ⇌ H+ + 2-Oxoglutarate + NADPH + L-Lysine  (cytosol)
   Genes: NODE_2_241252_242076

2. L-2-Aminoadipate:2-oxoglutarate aminotransferase, EC 2.6.1.39
   2-Oxoglutarate + L-2-Aminoadipate ⇌ L-Glutamate + 2-Oxoadipate  (cytosol)
   Genes: NODE_1_1491968_1493149

3. N6-(L-1,3-Dicarboxypropyl)-L-lysine:NAD+ oxidoreductase, EC 1.5.1.9
   H2O + NAD + Saccharopine ⇌ H+ + NADH + L-Glutamate + 2-Aminoadipate 6-semialdehyde  (cytosol)
   Genes: NODE_2_476378_477562

Subsystem: L-lysine degradation XI (mammalian)